AGORA2 Streptococcus mutans TCI 30: Heme synthesis
Organism: Streptococcus mutans TCI 30
7 reactions and 2 genes.

- Fe2+ + Protoporphyrin => 2 H+ + Protoheme in the cytosol. Ferrochelatase, Cytosol, encoded by KCK_RS0109150.
- L-Glutamate 1-semialdehyde <=> 5-Amino-4-oxopentanoate in the cytosol. glutamate-1-semialdehyde aminotransferase (EC 5.4.3.8), no gene assigned.
- 2 5-Amino-4-oxopentanoate => 2 H2O + H+ + Porphobilinogen in the cytosol. Porphobilinogen Synthase (EC 4.2.1.24), no gene assigned.
- H2O + 4 Porphobilinogen => Hydroxymethylbilane + 4 Ammonium in the cytosol. Hydroxymethylbilane Synthase (EC 2.5.1.61, 4.3.1.8), no gene assigned.
- Hydroxymethylbilane => H2O + Uroporphyrinogen III in the cytosol. Uroporphyrinogen-Iii Synthase (EC 4.2.1.75), no gene assigned.
- 4 H+ + Uroporphyrinogen III => 4 CO2 + Coproporphyrinogen III in the cytosol. Uroporphyrinogen Decarboxylase (Uroporphyrinogen Iii) (EC 4.1.1.37), no gene assigned.
- Coproporphyrinogen III + 2 H+ + O2 => 2 CO2 + 2 H2O + Protoporphyrinogen IX in the cytosol. Coproporphyrinogen Oxidase (O2 Required) (EC 1.3.3.3), encoded by KCK_RS0106320.